# Pyruvate metabolism - Cyanobacterium endosymbiont of Epithemia clementina
KEGG pathway ceec00620
Organism: Cyanobacterium endosymbiont of Epithemia clementina (Prokaryotes > Bacteria > Cyanobacteriota > unclassified Cyanobacteria)
Derived from the reference map by orthology, which does not show that the pathway is active here.
Only part of this genome's gene assignments is listed here.
Class: Metabolism > Carbohydrate metabolism

[Pyruvate oxidation, pyruvate => acetyl-CoA (module M00307, complete in this genome)]
1) Pyruvate + Thiamin diphosphate => 2-(alpha-Hydroxyethyl)thiamine diphosphate. Pyruvate + Thiamin diphosphate <=> 2-(alpha-Hydroxyethyl)thiamine diphosphate + CO2 (R00014, EC 1.2.4.1). Catalysed by pyruvate dehydrogenase E1 component subunit alpha: pdhA (P3F56_02320); pyruvate dehydrogenase E1 component subunit beta: P3F56_08975.
2) 2-(alpha-Hydroxyethyl)thiamine diphosphate + Enzyme N6-(lipoyl)lysine <=> [Dihydrolipoyllysine-residue acetyltransferase] S-acetyldihydrolipoyllysine + Thiamin diphosphate (R03270, EC 1.2.4.1). Catalysed by pyruvate dehydrogenase E1 component subunit alpha: pdhA; pyruvate dehydrogenase E1 component subunit beta: P3F56_08975.
3) [Dihydrolipoyllysine-residue acetyltransferase] S-acetyldihydrolipoyllysine <=> Acetyl-CoA + Enzyme N6-(dihydrolipoyl)lysine. Acetyl-CoA + Enzyme N6-(dihydrolipoyl)lysine <=> CoA + [Dihydrolipoyllysine-residue acetyltransferase] S-acetyldihydrolipoyllysine (R02569, EC 2.3.1.12). Catalysed by pyruvate dehydrogenase E2 component (dihydrolipoyllysine-residue acetyltransferase): P3F56_02225.
- Alternative to steps 1-3: Pyruvate => Acetyl-CoA. Pyruvate + CoA + NAD+ <=> Acetyl-CoA + CO2 + NADH + H+ (R00209, EC 1.2.1.104). Catalysed by pyruvate dehydrogenase E1 component subunit alpha: pdhA; pyruvate dehydrogenase E1 component subunit beta: P3F56_08975; dihydrolipoyl dehydrogenase: lpdA (P3F56_01950); pyruvate dehydrogenase E2 component (dihydrolipoyllysine-residue acetyltransferase): P3F56_02225.
4) Enzyme N6-(dihydrolipoyl)lysine <=> Enzyme N6-(lipoyl)lysine. Enzyme N6-(dihydrolipoyl)lysine + NAD+ <=> Enzyme N6-(lipoyl)lysine + NADH + H+ (R07618, EC 1.8.1.4). Catalysed by dihydrolipoyl dehydrogenase: lpdA.

[Further reactions]
- Phosphoenolpyruvate => Oxaloacetate. Orthophosphate + Oxaloacetate <=> H2O + Phosphoenolpyruvate + CO2 (R00345, EC 4.1.1.31). Catalysed by phosphoenolpyruvate carboxylase: ppc (P3F56_03860).
- Pyruvate <=> Phosphoenolpyruvate. ATP + Pyruvate + H2O <=> AMP + Phosphoenolpyruvate + Orthophosphate (R00199, EC 2.7.9.2). Catalysed by pyruvate, water dikinase: P3F56_10175.
- Phosphoenolpyruvate => Pyruvate. ATP + Pyruvate <=> ADP + Phosphoenolpyruvate (R00200, EC 2.7.1.40). Catalysed by pyruvate kinase: pyk (P3F56_09075).
- Acetyl-CoA => (R)-2-Hydroxybutane-1,2,4-tricarboxylate. Acetyl-CoA + H2O + 2-Oxoglutarate <=> (R)-2-Hydroxybutane-1,2,4-tricarboxylate + CoA (R00271, EC 2.3.3.14). Catalysed by homocitrate synthase NifV: nifV (P3F56_07520).
- Acetyl-CoA => Malonyl-CoA. ATP + Acetyl-CoA + HCO3- <=> ADP + Orthophosphate + Malonyl-CoA (R00742, EC 6.4.1.2). Catalysed by acetyl-CoA carboxylase, biotin carboxylase subunit: accC (P3F56_04900); acetyl-CoA carboxylase carboxyl transferase subunit alpha: accA (P3F56_08780); acetyl-CoA carboxylase carboxyl transferase subunit beta: accD (P3F56_06610); acetyl-CoA carboxylase biotin carboxyl carrier protein: accB (P3F56_09345).
- Acetyl-CoA => alpha-Isopropylmalate. alpha-Isopropylmalate + CoA <=> Acetyl-CoA + 3-Methyl-2-oxobutanoic acid + H2O (R01213, EC 2.3.3.13). Catalysed by 2-isopropylmalate synthase: cimA (P3F56_08590).
- Phosphoenolpyruvate => Pyruvate. Nucleoside triphosphate + Pyruvate <=> NDP + Phosphoenolpyruvate (R02320, EC 2.7.1.40). Catalysed by pyruvate kinase: pyk.
- (S)-Malate <=> Fumarate. (S)-Malate <=> Fumarate + H2O (R01082, EC 4.2.1.2). Catalysed by fumarate hydratase, class II: fumC (P3F56_06060).
- Ethanol <=> Acetaldehyde. Ethanol + NAD+ <=> Acetaldehyde + NADH + H+ (R00754, EC 1.1.1.1). Catalysed by S-(hydroxymethyl)glutathione dehydrogenase / alcohol dehydrogenase: P3F56_00985.
- (R)-S-Lactoylglutathione => (R)-Lactate. (R)-S-Lactoylglutathione + H2O <=> Glutathione + (R)-Lactate (R01736, EC 3.1.2.6). Catalysed by hydroxyacylglutathione hydrolase: gloB (P3F56_10020).
- (R)-S-Lactoylglutathione <=> Methylglyoxal. (R)-S-Lactoylglutathione <=> Glutathione + Methylglyoxal (R02530, EC 4.4.1.5). Catalysed by lactoylglutathione lyase: gloA (P3F56_07830).

[Modules complete in this genome]
- Pyruvate oxidation, pyruvate => acetyl-CoA (M00307)
